A KEGG organism pathway
Organism: Pseudomonas sp. DY-1 (Prokaryotes > Bacteria > other Gammaproteobacteria > Pseudomonas)
The steps and any description are KEGG's general ones. This genome's genes are matched to them by orthology.
Only part of this genome's gene assignments is listed here.

Reactions
7,8-Dihydroneopterin => 6-(Hydroxymethyl)-7,8-dihydropterin. 7,8-Dihydroneopterin <=> Glycolaldehyde + 6-(Hydroxymethyl)-7,8-dihydropterin (R03504, EC 4.1.2.25). Catalysed by 7,8-dihydroneopterin aldolase/epimerase/oxygenase: folB (D6Z43_17280).
6-(Hydroxymethyl)-7,8-dihydropterin => 6-Hydroxymethyl-7,8-dihydropterin diphosphate. ATP + 6-(Hydroxymethyl)-7,8-dihydropterin <=> AMP + 6-Hydroxymethyl-7,8-dihydropterin diphosphate (R03503, EC 2.7.6.3). Catalysed by 2-amino-4-hydroxy-6-hydroxymethyldihydropteridine diphosphokinase: folK (D6Z43_17275).
6-(Hydroxymethyl)-7,8-dihydropterin => Dihydropteroate. 6-(Hydroxymethyl)-7,8-dihydropterin + 4-Aminobenzoate <=> Dihydropteroate + H2O (R03066, EC 2.5.1.15). Catalysed by dihydropteroate synthase: folP (D6Z43_23980).
6-Hydroxymethyl-7,8-dihydropterin diphosphate => Dihydropteroate. 6-Hydroxymethyl-7,8-dihydropterin diphosphate + 4-Aminobenzoate <=> Diphosphate + Dihydropteroate (R03067, EC 2.5.1.15). Catalysed by dihydropteroate synthase: folP.
GTP => 2,5-Diamino-6-(5-phospho-D-ribosylamino)pyrimidin-4(3H)-one. GTP + 4 H2O <=> Formate + 2,5-Diamino-6-(5-phospho-D-ribosylamino)pyrimidin-4(3H)-one + 2 Orthophosphate (R00425, EC 3.5.4.25). Catalysed by GTP cyclohydrolase II: ribA (D6Z43_16520); 3,4-dihydroxy 2-butanone 4-phosphate synthase / GTP cyclohydrolase II: ribB (D6Z43_13500), ribB (D6Z43_16555).
7,8-Dihydroneopterin 3'-triphosphate => 6-Carboxy-5,6,7,8-tetrahydropterin. 7,8-Dihydroneopterin 3'-triphosphate + H2O <=> 6-Carboxy-5,6,7,8-tetrahydropterin + Acetaldehyde + Triphosphate (R09959, EC 4.1.2.50). Catalysed by 6-pyruvoyltetrahydropterin/6-carboxytetrahydropterin synthase: queD (D6Z43_03350).
6-Carboxy-5,6,7,8-tetrahydropterin => 7-Carboxy-7-carbaguanine. 6-Carboxy-5,6,7,8-tetrahydropterin <=> 7-Carboxy-7-carbaguanine + Ammonia (R10002, EC 4.3.99.3). Catalysed by 7-carboxy-7-deazaguanine synthase: queE (D6Z43_26540).
7-Carboxy-7-carbaguanine => 7-Cyano-7-carbaguanine. 2 ATP + Ammonia + 7-Carboxy-7-carbaguanine <=> 2 AMP + 2 Diphosphate + 7-Cyano-7-carbaguanine (R09978, EC 6.3.4.20). Catalysed by 7-cyano-7-deazaguanine synthase: queC (D6Z43_26545).
7,8-Dihydroneopterin 3'-triphosphate => 6-Pyruvoyltetrahydropterin. 7,8-Dihydroneopterin 3'-triphosphate <=> 6-Pyruvoyltetrahydropterin + Triphosphate (R04286, EC 4.2.3.12). Catalysed by 6-pyruvoyltetrahydropterin/6-carboxytetrahydropterin synthase: queD.
(8S)-3',8-Cyclo-7,8-dihydroguanosine 5'-triphosphate => Precursor Z. (8S)-3',8-Cyclo-7,8-dihydroguanosine 5'-triphosphate + H2O <=> Precursor Z + Diphosphate (R11372, EC 4.6.1.17). Catalysed by cyclic pyranopterin monophosphate synthase: moaC (D6Z43_13870).
Precursor Z => Molybdopterin. Precursor Z + 2 Thiocarboxy-[sulfur-carrier protein] <=> Molybdopterin + 2 Sulfur-carrier protein (R09395, EC 2.8.1.12). Catalysed by molybdopterin synthase catalytic subunit: moaE (D6Z43_13860).
Molybdopterin => Adenylated molybdopterin. ATP + Molybdopterin <=> Diphosphate + Adenylated molybdopterin (R09726, EC 2.7.7.75). Catalysed by molybdopterin adenylyltransferase: moaB (D6Z43_09350).
7,8-Dihydroneopterin => 7,8-Dihydroxanthopterin. 7,8-Dihydroneopterin + Oxygen <=> 7,8-Dihydroxanthopterin + Formate + Glycolaldehyde (R11037, EC 1.13.11.81). Catalysed by 7,8-dihydroneopterin aldolase/epimerase/oxygenase: folB.
7,8-Dihydroneopterin <=> 7,8-Dihydromonapterin (R11073, EC 5.1.99.8). Catalysed by 7,8-dihydroneopterin aldolase/epimerase/oxygenase: folB.
Chorismate => 4-Amino-4-deoxychorismate. Chorismate + L-Glutamine <=> 4-Amino-4-deoxychorismate + L-Glutamate (R01716, EC 2.6.1.85). Catalysed by para-aminobenzoate synthetase component I: pabB (D6Z43_08125).

The pathway described above: Folate biosynthesis - Pseudomonas sp. DY-1
KEGG pathway psdy00790
Class: Metabolism > Metabolism of cofactors and vitamins

Modules complete in this genome
PreQ1 biosynthesis, GTP => 7-Aminomethyl-7-deazaguanine (M00988)
